Nucleotide metabolism in an organism or community that the file does not name
Subsystem of HepG2model_modified (SysBioChalmers/EnzymeConstrained_humanModels), a genome-scale metabolic model of an organism or community that the file does not name. It holds 106 reactions and 124 genes.

1. HMR_3965, EC 3.6.1.23
   dUDP + H2O => dUMP + Pi  (cytosol)
   Genes: DUT

2. HMR_3968, EC 2.7.4.9
   ADP + dUDP <=> ATP + dUMP  (cytosol)
   Genes: DTYMK

3. Nucleoside-Triphosphate Diphosphatase (HMR_3966), EC 3.6.1.19
   ATP + H2O => AMP + PPi  (mitochondria)
   Genes: ITPA

4. HMR_3967, EC 2.7.4.14
   CDP + GDP <=> CMP + GTP  (cytosol)
   Genes: CMPK1

5. HMR_3999, EC 3.6.1.5
   ADP + H2O => AMP + Pi  (extracellular)
   Genes: ENTPD1

6. HMR_4024, EC 2.7.4.14, 2.7.4.25
   ADP + CDP <=> ATP + CMP  (cytosol)
   Genes: CMPK1

7. HMR_4026, EC 2.7.4.14
   ADP + CDP <=> ATP + CMP  (mitochondria)
   Genes: CMPK2

8. HMR_4054, EC 2.7.1.21
   ATP + thymidine => ADP + dTMP  (cytosol)
   Genes: TK1

9. HMR_4061, EC 3.6.1.39, 3.6.1.5
   H2O + UTP => Pi + UDP  (extracellular)
   Genes: ENTPD1

10. HMR_4136, EC 3.6.5.1, 3.6.5.2, 3.6.5.3, 3.6.5.4, 3.6.5.5, 3.6.5.6
   GTP + H2O => GDP + Pi  (extracellular)
   Genes: ENTPD2 or DNM2 or DNM1L or EEF1A2 or ENTPD1 or EFTUD1 [EFL1] or EEF1A1 or GFM2 or EEF2 or GFM1 or CANT1 or TUFM or ENTPD5 or ENTPD4 or ENTPD6

11. HMR_4180, EC 2.7.1.48
   ATP + cytidine => ADP + CMP  (cytosol)
   Genes: UCK1 or UCK2 or UCKL1

12. HMR_4185, EC 2.7.7.4
   ATP + sulfate => adenylyl sulfate + PPi  (cytosol)
   Genes: PAPSS1

13. HMR_4186, EC 2.7.1.25
   adenylyl sulfate + ATP => ADP + PAPS  (cytosol)
   Genes: PAPSS1

14. HMR_4342, EC 3.6.1.5, 3.6.1.6
   H2O + IDP => IMP + Pi  (extracellular)
   Genes: ENTPD2 or ENTPD1 or CANT1 or ENTPD5 or ENTPD4 or ENTPD6

15. HMR_4344, EC 1.3.1.1
   5,6-Dihydrouracil + NAD+ <=> H+ + NADH + uracil  (cytosol)

16. HMR_4680, EC 2.4.2.3
   2-deoxy-D-ribose-1-phosphate + uracil <=> deoxyuridine + Pi  (cytosol)
   Genes: UPP1

17. HMR_4641, EC 2.7.1.21
   ATP + deoxyuridine => ADP + dUMP  (cytosol)
   Genes: TK1

18. HMR_4483, EC 2.7.1.21
   ATP + thymidine => ADP + dTMP  (mitochondria)
   Genes: TK2

19. HMR_4516, EC 3.6.1.12
   dCDP + H2O => dCMP + Pi  (cytosol)
   Genes: DCTPP1

20. HMR_4507, EC 3.5.4.12
   dCMP + H2O => dUMP + NH3  (cytosol)
   Genes: DCTD

21. HMR_8450, EC 2.7.4.14
   dCDP + dGDP <=> dCMP + dGTP  (cytosol)
   Genes: CMPK1

22. HMR_8452, EC 2.7.4.14
   2 dCDP <=> dCMP + dCTP  (cytosol)
   Genes: CMPK1

23. HMR_8454, EC 2.7.4.14
   dADP + dCDP <=> dATP + dCMP  (cytosol)
   Genes: CMPK1

24. HMR_7160, EC 2.7.7.7
   0.3 dATP + 0.2 dCTP + 0.2 dGTP + 0.3 dTTP => DNA + PPi  (cytosol)
   Genes: REV3L or POLA2 or POLQ or POLD1 or POLB or POLD3 or POLE2 or POLI or POLA1 or POLD2 or RFC5 or PAPD7 or POLE4 or POLK or POLM or MYBBP1A or POLG or POLE3 or POLL or POLH or POLD4 or POLE or POLG2

25. HMR_7163, EC 3.1.11.2
   DNA + H2O => 0.3 dAMP + 0.2 dCMP + 0.2 dGMP + 0.3 dTMP  (cytosol)
   Genes: RAD1 or RAD9A

26. HMR_8456, EC 2.7.4.14
   dCDP + UDP <=> dCMP + UTP  (cytosol)
   Genes: CMPK1

27. HMR_8463, EC 2.7.4.14
   CDP + dCDP <=> CTP + dCMP  (cytosol)
   Genes: CMPK1

28. HMR_7161, EC 2.7.7.6, 2.7.7.19, 2.7.7.52
   0.18 ATP + 0.3 CTP + 0.34 GTP + 0.18 UTP => PPi + RNA  (cytosol)
   Genes: POLR2J or POLR3B or FAM65A [RIPOR1] or POLR2B or POLR3E or ZNRD1 or POLR1A or ZCCHC6 or PAPOLA or POLR2E or POLRMT or POLR2F or POLR2C or POLR2I or MTPAP or POLR3G or PAPOLG or POLR3GL or POLR1B or POLR3F or ZCCHC11 or POLR1E or POLR2D or POLR2K or POLR3A or TUT1 or POLR3K or POLR2H or PAPD4 or POLR2G or POLR3D or POLR1C or POLR2L or NQO1 or POLR2A or POLR3C or POLR1D

29. HMR_7164, EC 3.1.11.2
   H2O + RNA => 0.18 AMP + 0.3 CMP + 0.34 GMP + 0.18 UMP  (cytosol)
   Genes: RAD1 or RAD9A

30. HMR_7863, EC 2.7.4.14
   CDP + UDP <=> CTP + UMP  (cytosol)
   Genes: CMPK1

31. HMR_8465, EC 2.7.4.14
   2 CDP <=> CMP + CTP  (cytosol)
   Genes: CMPK1

32. HMR_7865, EC 2.7.4.14
   2 UDP <=> UMP + UTP  (cytosol)
   Genes: CMPK1

33. HMR_7867, EC 2.7.4.14
   GDP + UDP <=> GTP + UMP  (cytosol)
   Genes: CMPK1

34. HMR_7869, EC 2.7.4.14
   dADP + UDP <=> dATP + UMP  (cytosol)
   Genes: CMPK1

35. HMR_8469, EC 2.7.4.14
   CDP + dADP <=> CMP + dATP  (cytosol)
   Genes: CMPK1

36. HMR_7871, EC 2.7.4.14
   dCDP + UDP <=> dCTP + UMP  (cytosol)
   Genes: CMPK1

37. HMR_8471, EC 2.7.4.14
   CDP + dCDP <=> CMP + dCTP  (cytosol)
   Genes: CMPK1

38. HMR_7873, EC 2.7.4.14
   dGDP + UDP <=> dGTP + UMP  (cytosol)
   Genes: CMPK1

39. HMR_8448, EC 2.7.4.14
   CDP + dGDP <=> CMP + dGTP  (cytosol)
   Genes: CMPK1

40. HMR_8467, EC 2.7.4.14
   CDP + UDP <=> CMP + UTP  (cytosol)
   Genes: CMPK1

41. HMR_4601, EC 2.7.1.113
   ATP + deoxyguanosine => ADP + dGMP  (mitochondria)
   Genes: DGUOK

42. HMR_4633, EC 2.7.1.76
   ATP + deoxyadenosine => ADP + dAMP  (cytosol)
   Genes: ADA

43. HMR_4806, EC 2.1.2.2
   10-formyl-THF + GAR => N-formyl-GAR + THF  (cytosol)
   Genes: GART

44. HMR_7162, EC 2.7.7.8
   0.18 ADP + 0.3 CDP + 0.34 GDP + 0.18 UDP => Pi + RNA  (cytosol)
   Genes: PNPT1

45. HMR_7713, EC 3.1.3.5
   AMP + H2O => adenosine + Pi  (lysosome)
   Genes: NT5E

46. HMR_7716, EC 3.1.3.5
   H2O + UMP => Pi + uridine  (lysosome)
   Genes: NT5E

47. HMR_7721, EC 3.1.3.5
   CMP + H2O => cytidine + Pi  (lysosome)
   Genes: NT5E

48. HMR_7725, EC 3.1.3.-
   dTMP + H2O => Pi + thymidine  (lysosome)
   Genes: NT5C

49. HMR_7728, EC 3.1.3.5
   GMP + H2O => guanosine + Pi  (lysosome)
   Genes: NT5E

50. HMR_7801, EC 2.7.4.10
   ADP + GDP <=> AMP + GTP  (mitochondria)
   Genes: AK3

51. HMR_7866, EC 2.7.4.14
   2 UDP <=> UMP + UTP  (nucleus)
   Genes: CMPK1

52. HMR_7864, EC 2.7.4.14
   CDP + UDP <=> CTP + UMP  (nucleus)
   Genes: CMPK1

53. HMR_7885, EC 2.7.4.6
   ADP + CTP <=> ATP + CDP  (nucleus)
   Genes: NME2 [NME1-NME2] or NME1

54. HMR_8449, EC 2.7.4.14
   CDP + dGDP <=> CMP + dGTP  (nucleus)
   Genes: CMPK1

55. HMR_7874, EC 2.7.4.14
   dGDP + UDP <=> dGTP + UMP  (nucleus)
   Genes: CMPK1

56. HMR_7888, EC 2.7.4.6
   ADP + dGTP <=> ATP + dGDP  (nucleus)
   Genes: NME2 [NME1-NME2] or NME1

57. HMR_8451, EC 2.7.4.14
   dCDP + dGDP <=> dCMP + dGTP  (nucleus)
   Genes: CMPK1

58. HMR_8453, EC 2.7.4.14
   2 dCDP <=> dCMP + dCTP  (nucleus)
   Genes: CMPK1

59. HMR_8455, EC 2.7.4.14
   dADP + dCDP <=> dATP + dCMP  (nucleus)
   Genes: CMPK1

60. HMR_7870, EC 2.7.4.14
   dADP + UDP <=> dATP + UMP  (nucleus)
   Genes: CMPK1

61. HMR_7892, EC 2.7.4.6
   ADP + dATP <=> ATP + dADP  (nucleus)
   Genes: NME2 [NME1-NME2] or NME1

62. HMR_8470, EC 2.7.4.14
   CDP + dADP <=> CMP + dATP  (nucleus)
   Genes: CMPK1

63. HMR_7868, EC 2.7.4.14
   GDP + UDP <=> GTP + UMP  (nucleus)
   Genes: CMPK1

64. HMR_7872, EC 2.7.4.14
   dCDP + UDP <=> dCTP + UMP  (nucleus)
   Genes: CMPK1

65. HMR_7891, EC 2.7.4.6
   ADP + dCTP <=> ATP + dCDP  (nucleus)
   Genes: NME2 [NME1-NME2] or NME1

66. HMR_8457, EC 2.7.4.14
   dCDP + UDP <=> dCMP + UTP  (nucleus)
   Genes: CMPK1

67. HMR_8459, EC 2.7.4.14
   ADP + dCDP <=> ATP + dCMP  (nucleus)
   Genes: CMPK1

68. HMR_8460, EC 2.7.4.14
   CDP + dCDP <=> CTP + dCMP  (nucleus)
   Genes: CMPK1

69. HMR_8466, EC 2.7.4.14
   2 CDP <=> CMP + CTP  (nucleus)
   Genes: CMPK1

70. HMR_8462, EC 2.7.4.14
   dCDP + GDP <=> dCMP + GTP  (nucleus)
   Genes: CMPK1

71. HMR_8478, EC 2.7.1.74
   ADP + dCMP <=> ATP + deoxycytidine  (nucleus)
   Genes: DCK

72. HMR_8479, EC 2.7.1.74
   dCMP + UDP <=> deoxycytidine + UTP  (nucleus)
   Genes: DCK

73. HMR_7884, EC 2.7.4.6
   ADP + UTP <=> ATP + UDP  (nucleus)
   Genes: NME2 [NME1-NME2] or NME1

74. HMR_8468, EC 2.7.4.14
   CDP + UDP <=> CMP + UTP  (nucleus)
   Genes: CMPK1

75. HMR_8472, EC 2.7.4.14
   CDP + dCDP <=> CMP + dCTP  (nucleus)
   Genes: CMPK1

76. HMR_7876, EC 2.7.4.14
   ADP + UDP <=> ATP + UMP  (nucleus)
   Genes: CMPK1

77. HMR_8458, EC 2.7.4.14
   ADP + CDP <=> ATP + CMP  (nucleus)
   Genes: CMPK1

78. HMR_8464, EC 2.7.4.14
   CDP + GDP <=> CMP + GTP  (nucleus)
   Genes: CMPK1

79. HMR_7878, EC 2.7.4.6
   ADP + dITP <=> ATP + dIDP  (cytosol)
   Genes: NME2 [NME1-NME2] or NME3 or NME4 or NME7 or NME6 or NME1 or NME2

80. HMR_7879, EC 3.6.1.19
   dITP + H+ + H2O => dIMP + PPi  (cytosol)
   Genes: ITPA

81. HMR_7880, EC 3.1.3.-
   dIMP + H2O => deoxyinosine + H+ + Pi  (cytosol)
   Genes: NT5C

82. HMR_7881, EC 2.7.4.6
   ADP + dITP <=> ATP + dIDP  (nucleus)
   Genes: NME2 [NME1-NME2] or NME1

83. HMR_7882, EC 2.7.4.6
   ADP + GTP <=> ATP + GDP  (nucleus)
   Genes: NME2 [NME1-NME2] or NME1

84. HMR_7883, EC 2.7.4.6
   ADP + UTP <=> ATP + UDP  (mitochondria)
   Genes: NME4

85. HMR_7886, EC 2.7.4.6
   ADP + dTTP <=> ATP + dTDP  (mitochondria)
   Genes: NME4

86. HMR_7887, EC 2.7.4.6
   ADP + dTTP <=> ATP + dTDP  (nucleus)
   Genes: NME2 [NME1-NME2] or NME1

87. HMR_7889, EC 2.7.4.6
   ADP + dUTP <=> ATP + dUDP  (nucleus)
   Genes: NME2 [NME1-NME2] or NME1

88. HMR_7890, EC 2.7.4.6
   ADP + dCTP <=> ATP + dCDP  (mitochondria)
   Genes: NME4

89. HMR_7893, EC 2.7.4.6
   ADP + ITP <=> ATP + IDP  (nucleus)
   Genes: NME2 [NME1-NME2] or NME1

90. HMR_8083, EC 3.1.4.35
   cGMP + H2O => GMP  (nucleus)
   Genes: PDE4A or PDE8A or PDE4D or PDE11A or IL18BP or PDE5A or PDE3B or PDE6D or PDE9A or PDE6G or PDE7A

91. HMR_8085, EC 3.1.4.17
   cGMP + H2O => GMP  (Golgi apparatus)
   Genes: PDE4A or PDE8A or PDE4D or PDE11A or IL18BP or PDE5A or PDE3B or PDE6D or PDE9A or PDE6G or PDE7A

92. HMR_8087, EC 3.1.4.17
   cAMP + H2O => AMP  (Golgi apparatus)
   Genes: PDE4A or PDE8A or PDE4D or PDE11A or IL18BP or PDE5A or PDE3B or PDE6D or PDE9A or PDE6G or PDE7A

93. HMR_8443, EC 3.6.1.13
   ADP-glucose + H2O => AMP + glucose-1-phosphate  (cytosol)
   Genes: NUDT5 or ADPRM or NUDT9

94. HMR_8444, EC 3.6.1.13
   ADP-mannose + H2O => AMP + mannose-1-phosphate  (cytosol)
   Genes: NUDT5 or ADPRM or NUDT9

95. HMR_8473, EC 3.5.4.4
   deoxyadenosine + H2O => deoxyinosine + NH3  (extracellular)
   Genes: ADA

96. HMR_8474, EC 3.6.1.5, 3.6.1.6, 3.6.1.42
   ATP + 2 H2O => AMP + 2 Pi  (extracellular)
   Genes: ENTPD2 or ENTPD1 or CANT1 or ENTPD5 or ENTPD4 or ENTPD6

97. HMR_8482, EC 1.8.1.9
   H+ + NADPH + oxidized thioredoxin => NADP+ + thioredoxin  (mitochondria)
   Genes: TXNRD2 or TXNRD3 or TXNRD1

98. HMR_8483, EC 3.6.1.23
   dUTP + H2O => dUMP + PPi  (nucleus)
   Genes: DUT

99. HMR_8485, EC 3.6.1.6
   H2O + UDP => Pi + UMP  (Golgi apparatus)
   Genes: CANT1 or ENTPD4 or ENTPD6

100. HMR_8486, EC 2.4.2.1
   adenosine + Pi <=> adenine + ribose-1-phosphate  (cytosol)
   Genes: PNP

101. HMR_8487, EC 3.1.3.5
   H2O + UMP => Pi + uridine  (extracellular)
   Genes: NT5C3 [NT5C3A] or NT5E

102. HMR_8488, EC 3.6.1.19
   H2O + XTP => PPi + xanthosine-5-phosphate  (cytosol)
   Genes: ITPA

103. HMR_8489, EC 3.6.1.19
   H2O + ITP => IMP + PPi  (cytosol)
   Genes: ITPA

104. HMR_4640, EC 2.7.4.4, 2.7.4.9
   ATP + dUMP => ADP + dUDP  (mitochondria)
   Genes: DTYMK

105. HMR_6625, EC 2.7.1.21
   ATP + deoxyuridine => ADP + dUMP  (mitochondria)
   Genes: TK2

106. HMR_6626, EC 3.1.3.-
   dUMP + H2O => deoxyuridine + Pi  (mitochondria)
   Genes: NT5C

Genes: DUT, ITPA, CMPK1, DTYMK, ENTPD1, CMPK2, TK1, ENTPD2, DNM2, DNM1L, EEF1A2, EFTUD1, EEF1A1, GFM2, EEF2, GFM1, CANT1, TUFM, ENTPD5, ENTPD4, ENTPD6, UCK1, UCK2, UCKL1, PAPSS1, TK2, DCTD, DCTPP1, DGUOK, ADA, UPP1, GART, NT5C, REV3L, POLA2, POLQ, POLD1, POLB, POLD3, POLE2, POLI, POLA1, POLD2, RFC5, PAPD7, POLE4, POLK, POLM, MYBBP1A, POLG, POLE3, POLL, POLH, POLD4, POLE, POLG2, POLR2J, POLR3B, FAM65A, POLR2B, POLR3E, ZNRD1, POLR1A, ZCCHC6, PAPOLA, POLR2E, POLRMT, POLR2F, POLR2C, POLR2I, MTPAP, POLR3G, PAPOLG, POLR3GL, POLR1B, POLR3F, ZCCHC11, POLR1E, POLR2D, POLR2K, POLR3A, TUT1, POLR3K, POLR2H, PAPD4, POLR2G, POLR3D, POLR1C, POLR2L, NQO1, POLR2A, POLR3C, POLR1D, PNPT1, RAD1, RAD9A, NT5E, AK3, NME2, NME3, NME4, NME7, NME6, NME1, PDE4A, PDE8A, PDE4D, PDE11A, IL18BP, PDE5A, PDE3B, PDE6D, PDE9A, PDE6G, PDE7A, NUDT5, ADPRM, NUDT9, DCK, TXNRD2, TXNRD3, TXNRD1, PNP, NT5C3